# Virion - Bacteriophage lambda - Escherichia coli O17:K52:H18 UMN026 (ExPEC)
KEGG pathway eum03258
Organism: Escherichia coli O17:K52:H18 UMN026 (ExPEC) (Prokaryotes > Bacteria > Enterobacteria > Escherichia)
Derived from the reference map by orthology, which does not show that the pathway is active here.
Class: Genetic Information Processing > Information processing in viruses

## Genes
* ECUMN_0618: major head protein (Major coat protein) from bacteriophage origin [K26961]
* E (ECUMN_1421): Major head coat protein from bacteriophage origin [K26961]
* D (ECUMN_0617): head decoration protein (Major capsid protein D) from bacteriophage origin [K26962]
* D (ECUMN_1420): Head decoration protein from bacteriophage origin [K26962]
* C (ECUMN_0616): Minor capsid protein C from bacteriophage origin [K21511; EC 3.4.21.-]
* C (ECUMN_1419): Minor capsid protein [Contains: Capsid assembly protein NU3] from bacteriophage origin [K21511; EC 3.4.21.-]
* B (ECUMN_0615): Portal protein B (Minor capsid protein B) from bacteriophage origin [K26963]
* B (ECUMN_1418): Portal protein; minor capsid protein [Contains: Protein B*] from bacteriophage origin [K26963]
* W (ECUMN_0614): Head-to-tail joining protein W (gpW) from bacteriophage origin [K26964]
* W (ECUMN_1417): Head-to-tail joining protein W (gpW) from bacteriophage origin [K26964]
* ECUMN_0613: terminase large subunit (DNA packaging protein A) from bacteriophage origin [K21512; EC 3.1.21.4]
* A (ECUMN_1416): Terminase large subunit from bacteriophage origin [K21512; EC 3.1.21.4]
* nohB (ECUMN_0612): DNA packaging protein; DLP12 prophage [K22014]
* nohB (ECUMN_1415): DNA packaging protein; DLP12 prophage [K22014]
* fI (ECUMN_0619): DNA packaging protein FI from bacteriophage origin [K26965]
* fI (ECUMN_1422): DNA packaging protein from bacteriophage origin [K26965]
* fII (ECUMN_0620): Tail attachment protein (Minor capsid protein FII) from bacteriophage origin [K26966]
* fII (ECUMN_1423): Tail attachment protein from bacteriophage origin [K26966]
* ECUMN_0621: Minor tail protein Z (GpZ) [K26967]
* ECUMN_1424: Minor tail protein Z (GpZ) [K26967]
* ECUMN_0622: Minor tail protein U [K26968]
* ECUMN_1352: Minor tail protein U [K26968]
* ECUMN_1425: Minor tail protein U [K26968]
* ECUMN_0623: Major tail protein V [K26969]
* ECUMN_1353: Major tail protein V [K26969]
* ECUMN_0624: Minor tail protein G [K26970]
* ECUMN_1354: Minor tail protein G [K26970]
* ECUMN_1427: Minor tail protein G [K26970]
* ECUMN_0625: Minor tail protein T [K26971]
* ECUMN_1355: Minor tail protein T [K26971]
* ECUMN_1428: Minor tail protein T [K26971]
* ECUMN_0626: Minor tail protein precursor H [K26972]
* ECUMN_1356: Minor tail protein precursor H [K26972]
* ECUMN_1429: Minor tail protein precursor H [K26972]
* ECUMN_0627: Minor tail protein M [K26973]
* ECUMN_1357: Minor tail protein M [K26973]
* ECUMN_1430: Minor tail protein M [K26973]
* ECUMN_0628: Minor tail protein L [K26974]
* ECUMN_1359: Minor tail protein L [K26974]
* ECUMN_1431: Minor tail protein L [K26974]
* ECUMN_1819: Minor tail protein L [K26974]
* ECUMN_0629: putative tail fiber component K of prophage [K26975]
* ECUMN_1360: tail fiber component K [K26975]
* ECUMN_1432: putative tail fiber component K of prophage [K26975]
* ECUMN_1818: putative tail fiber component K of prophage [K26975]
* ECUMN_0630: Tail assembly protein I [K26976]
* ECUMN_1361: Tail assembly protein I [K26976]
* ECUMN_1433: Tail assembly protein I [K26976]
* ECUMN_1817: Tail assembly protein I from putative prophage [K26976]
* ECUMN_1816: Host specificity protein J [K26977]
* tfaQ (ECUMN_1813): putative tail fibre chaperone; Qin prophage [K26980]
